Cardiolipin Biosynthesis CL(18:3(6Z,9Z,12Z)/18:3(9Z,12Z,15Z)/20:4(8Z,11Z,14Z,17Z)/20:4(8Z,11Z,14Z,17Z)) (SMP0086449, PW087468)

Organism: Caenorhabditis elegans
Category: Metabolite Pathway / Metabolic

Summary:
Cardiolipin (CL) is an important component of the inner mitochondrial membrane where it constitutes about 20% of the total lipid composition. It is essential for the optimal function of numerous enzymes that are involved in mitochondrial energy metabolism (Wikipedia). Cardiolipin biosynthesis occurs mainly in the mitochondria, but there also exists an alternative synthesis route for CDP-diacylglycerol that takes place in the endoplasmic reticulum. This second route may supplement this pathway. All membrane-localized enzymes are coloured dark green in the image. First, dihydroxyacetone phosphate (or glycerone phosphate) from glycolysis is used by the cytosolic enzyme glycerol-3-phosphate dehydrogenase [NAD(+)] to synthesize sn-glycerol 3-phosphate. Second, the mitochondrial outer membrane enzyme glycerol-3-phosphate acyltransferase esterifies an acyl-group to the sn-1 position of sn-glycerol 3-phosphate to form 1-acyl-sn-glycerol 3-phosphate (lysophosphatidic acid or LPA). Third, the enzyme 1-acyl-sn-glycerol-3-phosphate acyltransferase converts LPA into phosphatidic acid (PA or 1,2-diacyl-sn-glycerol 3-phosphate) by esterifying an acyl-group to the sn-2 position of the glycerol backbone. PA is then transferred to the inner mitochondrial membrane to continue cardiolipin synthesis. Fourth, magnesium-dependent phosphatidate cytidylyltransferase catalyzes the conversion of PA into CDP-diacylglycerol. Fifth, CDP-diacylglycerol--glycerol-3-phosphate 3-phosphatidyltransferase synthesizes phosphatidylglycerophosphate (PGP). Sixth, phosphatidylglycerophosphatase and protein-tyrosine phosphatase dephosphorylates PGP to form phosphatidylglycerol (PG). Last, cardiolipin synthase catalyzes the synthesis of cardiolipin by transferring a phosphatidyl group from a second CDP-diacylglycerol to PG.

Steps:
1. NADH + Dihydroxyacetone phosphate + Hydrogen Ion => NAD + Glycerol 3-phosphate; catalysed by Glycerol-3-phosphate dehydrogenase [NAD(+)], cytoplasmic (gpdh-2)
2. gamma-Linolenoyl-CoA + Glycerol 3-phosphate => Coenzyme A + LPA(18:3(6Z,9Z,12Z)/0:0); catalysed by Probable glycerol-3-phosphate acyltransferase, mitochondrial (acl-6)
3. alpha-Linolenoyl-CoA + LPA(18:3(6Z,9Z,12Z)/0:0) => Coenzyme A + PA(18:3(6Z,9Z,12Z)/18:3(9Z,12Z,15Z)); catalysed by Putative 1-acyl-sn-glycerol-3-phosphate acyltransferase acl-1 (acl-1)
4. Transport: PA(18:3(6Z,9Z,12Z)/18:3(9Z,12Z,15Z)) [Mitochondrial Outer Membrane] => PA(18:3(6Z,9Z,12Z)/18:3(9Z,12Z,15Z)) [Mitochondrial Inner Membrane]
5. Cytidine triphosphate + PA(18:3(6Z,9Z,12Z)/18:3(9Z,12Z,15Z)) => CDP-DG(18:3(6Z,9Z,12Z)/18:3(9Z,12Z,15Z)) + Pyrophosphate; catalysed by Phosphatidate cytidylyltransferase (cdgs-1); EC 2.7.7.41
6. CDP-DG(18:3(6Z,9Z,12Z)/18:3(9Z,12Z,15Z)) + Glycerol 3-phosphate => Cytidine monophosphate + PGP(18:3(6Z,9Z,12Z)/18:3(9Z,12Z,15Z)); catalysed by CDP-diacylglycerol--glycerol-3-phosphate 3-phosphatidyltransferase (pgs-1); EC 2.7.8.5
7. Water + PGP(18:3(6Z,9Z,12Z)/18:3(9Z,12Z,15Z)) => PG(18:3(6Z,9Z,12Z)/18:3(9Z,12Z,15Z)) + Phosphate; catalysed by Uncharacterized protein (F13D11.3)
8. PG(18:3(6Z,9Z,12Z)/18:3(9Z,12Z,15Z)) + CDP-DG(20:4(8Z,11Z,14Z,17Z)/20:4(8Z,11Z,14Z,17Z)) => Cytidine monophosphate + CL(18:3(6Z,9Z,12Z)/18:3(9Z,12Z,15Z)/20:4(8Z,11Z,14Z,17Z)/20:4(8Z,11Z,14Z,17Z)); catalysed by Probable cardiolipin synthase (CMP-forming) (crls-1)

Linked pathways:
Glycolysis via Dihydroxyacetone phosphate

Proteins:
Probable glycerol-3-phosphate dehydrogenase 2 (gpdh-2, P34517); Probable cardiolipin synthase (CMP-forming) (crls-1, O01916); Uncharacterized protein (F13D11.3, Q19388); CDP-diacylglycerol--glycerol-3-phosphate 3-phosphatidyltransferase (pgs-1, Q9BL79); Phosphatidate cytidylyltransferase (cdgs-1, P53439); Putative 1-acyl-sn-glycerol-3-phosphate acyltransferase acl-1 (acl-1, Q93841); Probable glycerol-3-phosphate acyltransferase, mitochondrial (acl-6, Q22949)

Metabolites:
CDP-DG(18:3(6Z,9Z,12Z)/18:3(9Z,12Z,15Z)); CDP-DG(20:4(8Z,11Z,14Z,17Z)/20:4(8Z,11Z,14Z,17Z)); CL(18:3(6Z,9Z,12Z)/18:3(9Z,12Z,15Z)/20:4(8Z,11Z,14Z,17Z)/20:4(8Z,11Z,14Z,17Z)); Coenzyme A; Cytidine monophosphate; Cytidine triphosphate; Dihydroxyacetone phosphate; Glycerol 3-phosphate; Hydrogen Ion; LPA(18:3(6Z,9Z,12Z)/0:0); NAD; NADH; PA(18:3(6Z,9Z,12Z)/18:3(9Z,12Z,15Z)); PG(18:3(6Z,9Z,12Z)/18:3(9Z,12Z,15Z)); PGP(18:3(6Z,9Z,12Z)/18:3(9Z,12Z,15Z)); Phosphate; Pyrophosphate; Water; alpha-Linolenoyl-CoA; gamma-Linolenoyl-CoA

References:
PMID 22409430, PMID 28978773, PMID 26121959, PMID 7906398, PMID 9851916, PMID 24449268